One subsystem of Halomonas_M9 (EnuhBlaise/Halomonas-elongata-Genome-Scale-Model), a genome-scale metabolic model of an organism or community that the file does not name: 3 reactions and 4 genes.
The model file names no subsystems; reactions are grouped by the subsystem or pathway that their identifiers have in BiGG, VMH, KEGG or MetaCyc, so a group may be only a fragment of its pathway.

1. Pyruvate carboxylase, EC 6.4.1.1
   ATP + Bicarbonate + Pyruvate -> ADP + H+ + Oxaloacetate + Phosphate  (cytosol)
   Genes: fig_6666666_879901_peg_124

2. Pyruvate dehydrogenase (dihydrolipoamide dehydrogenase) reversible, EC 1.8.1.4
   NAD+ + Dihydrolipoamide -> H+ + NADH + Lipoamide  (cytosol)
   Genes: fig_6666666_879901_peg_3523 or fig_6666666_879901_peg_3573

3. Oxoglutarate dehydrogenase (lipoamide), EC 1.2.4.2
   2-Oxoglutarate + H+ + Lipoamide <-> CO2 + S Succinyldihydrolipoamide  (cytosol)
   Genes: fig_6666666_879901_peg_3521

Subsystem: TCA cycle